O-Antigen repeat unit biosynthesis - Listeria monocytogenes La111 (serotype 1/2a)
KEGG pathway lmoe00542
Organism: Listeria monocytogenes La111 (serotype 1/2a) (Prokaryotes > Bacteria > Bacilli > Listeria)
Derived from the reference map by orthology, which does not show that the pathway is active here.
Class: Metabolism > Glycan biosynthesis and metabolism

O-antigen is a repetitive glycan polymer synthesized as the most variable part in the lipopolysaccharide (LPS) biosynthesis (map00541). Structural diversity of O-antigen repeat units results from genetic diversity as summarized here for completely sequenced Escherichia coli genomes, many of which are for pathogenic strains.

## Genes
  BN418_1165: Probable undecaprenyl-phosphate N-acetylglucosaminyl 1-phosphate transferase [K02851; EC 2.7.8.33, 2.7.8.35]
  BN418_2979: Probable undecaprenyl-phosphate N-acetylglucosaminyl 1-phosphate transferase [K02851; EC 2.7.8.33, 2.7.8.35]
